One subsystem of Roseobacter-litoralis-strain-B14 (27410/27410-2020-group-project-group11_-roseobacter), a genome-scale metabolic model of Roseobacter litoralis: 3 reactions and 5 genes.
The model file names no subsystems; reactions are grouped by the subsystem or pathway that their identifiers have in BiGG, VMH, KEGG or MetaCyc, so a group may be only a fragment of its pathway.

1. Acyl-CoA dehydrogenase (butanoyl-CoA), EC 1.3.99.2
   Crotonoyl-CoA + H+ + NADH => Butanoyl-CoA + NAD+  (cytosol)
   Genes: WP_187429127.1 or WP_187429704.1

2. Acyl-CoA dehydrogenase (hexanoyl-CoA), EC 1.3.1.44
   H+ + Trans-Hex-2-enoyl-CoA + NADH => Hexanoyl-CoA (n-C6:0CoA) + NAD+  (cytosol)
   Genes: WP_187429704.1

3. Fatty acid  CoA ligase  tetradecanoate
   ATP + CoA + Tetradecanoate (n-C14:0) => AMP + Diphosphate + Tetradecanoyl-CoA (n-C14:0CoA)  (cytosol)
   Genes: WP_187428866.1 or WP_187431547.1 or WP_187432227.1

Genes: WP_187429127.1, WP_187429704.1, WP_187428866.1, WP_187431547.1, WP_187432227.1

Subsystem: Fatty Acid Degradation